. (ModelSEED/MicrobiomeNotebooks): Glycolysis / Gluconeogenesis
Organism: Catenibacterium mitsuokai DSM 15897
14 reactions and 18 genes.
The model file names no subsystems; reactions are grouped by the subsystem or pathway that their identifiers have in BiGG, VMH, KEGG or MetaCyc, so a group may be only a fragment of its pathway.

1. ATP:oxaloacetate carboxy-lyase (transphosphorylating;phosphoenolpyruvate-forming), EC 4.1.1.49
   ATP + Oxaloacetate -> ADP + CO2 + Phosphoenolpyruvate  (cytosol)
   Genes: AMPCAI_05435

2. ATP:pyruvate 2-O-phosphotransferase, EC 2.7.1.40
   ADP + Phosphoenolpyruvate + H+ -> ATP + Pyruvate  (cytosol)
   Genes: AMPCAI_09845

3. (S)-Lactate:NAD+ oxidoreductase, EC 1.1.1.27
   NAD + L-Lactate <-> NADH + Pyruvate + H+  (cytosol)
   Genes: AMPCAI_01950 or AMPCAI_09055

4. pyruvate:thiamin diphosphate acetaldehydetransferase (decarboxylating), EC 1.2.4.1, 2.2.1.6, 4.1.1.1
   Pyruvate + TPP + H+ -> CO2 + 2-Hydroxyethyl-ThPP  (cytosol)
   Genes: AMPCAI_02695 or AMPCAI_02725

5. 2-phospho-D-glycerate hydro-lyase (phosphoenolpyruvate-forming), EC 4.2.1.11
   2-Phospho-D-glycerate <-> H2O + Phosphoenolpyruvate  (cytosol)
   Genes: AMPCAI_10810

6. D-Glyceraldehyde-3-phosphate:NAD+ oxidoreductase(phosphorylating), EC 1.2.1.12, 1.2.1.59
   NAD + Phosphate + Glyceraldehyde3-phosphate <-> NADH + H+ + 1,3-Bisphospho-D-glycerate  (cytosol)
   Genes: AMPCAI_01855

7. ATP:3-phospho-D-glycerate 1-phosphotransferase, EC 2.7.2.3
   ATP + 3-Phosphoglycerate <-> ADP + 1,3-Bisphospho-D-glycerate  (cytosol)
   Genes: AMPCAI_02850

8. D-glyceraldehyde-3-phosphate aldose-ketose-isomerase, EC 5.3.1.1
   Glyceraldehyde3-phosphate <-> Glycerone-phosphate  (cytosol)
   Genes: AMPCAI_02855

9. 2-Phospho-D-glycerate 2,3-phosphomutase, EC 5.4.2.1, 5.4.2.11, 5.4.2.12
   2-Phospho-D-glycerate <-> 3-Phosphoglycerate  (cytosol)
   Genes: AMPCAI_02110 or AMPCAI_02110 or AMPCAI_02605

10. Ethanol:NAD+ oxidoreductase, EC 1.1.1.1, 1.1.1.71
   NAD + Ethanol <-> NADH + H+ + Acetaldehyde  (cytosol)
   Genes: AMPCAI_02945

11. Acetaldehyde:NAD+ oxidoreductase, EC 1.2.1.3, 1.2.1.5
   H2O + NAD + Acetaldehyde -> NADH + Acetate + 2 H+  (cytosol)
   Genes: AMPCAI_13125

12. alpha-D-Glucose 1-phosphate 1,6-phosphomutase, EC 5.4.2.2, 5.4.2.5
   Glucose-1-phosphate <-> D-glucose-6-phosphate  (cytosol)
   Genes: AMPCAI_12520

13. D-glucose 1-epimerase, EC 5.1.3.3
   D-Glucose <-> beta-D-Glucose  (cytosol)
   Genes: AMPCAI_03595 or AMPCAI_07390 or AMPCAI_12970

14. phosphoglucose mutase, EC 5.4.2.2
   Glucose-1-phosphate <-> 6-O-phosphonato-alpha-D-glucopyranose  (cytosol)
   Genes: AMPCAI_12520